A KEGG organism pathway
Organism: Tsukamurella pulmonis (Prokaryotes > Bacteria > Actinomycetota > Tsukamurella) (part 3 of 8)
Projected from a reference pathway through KEGG orthologs, so not all of it need apply to this organism.

Reaction sequence 26:
4. L-2,4-Diaminobutanoate <=> N(gamma)-Acetyldiaminobutyrate. L-2,4-Diaminobutanoate + Acetyl-CoA <=> N(gamma)-Acetyldiaminobutyrate + CoA (R06978, EC 2.3.1.178). Catalysed by L-2,4-diaminobutyric acid acetyltransferase: ectA (TPB0596_30450).
5. N(gamma)-Acetyldiaminobutyrate <=> Ectoine. N(gamma)-Acetyldiaminobutyrate <=> H2O + Ectoine (R06979, EC 4.2.1.108). Catalysed by L-ectoine synthase: ectC (TPB0596_30470).

Reaction sequence 27:
1. L-Aspartate <=> Iminoaspartate. L-Aspartate + Oxygen <=> Iminoaspartate + Hydrogen peroxide (R00481, EC 1.4.3.16). Catalysed by L-aspartate oxidase: nadB (TPB0596_25840).
2. Iminoaspartate <=> Quinolinate. Quinolinate + 2 H2O + Orthophosphate <=> Iminoaspartate + Glycerone phosphate (R04292, EC 2.5.1.72). Catalysed by quinolinate synthase: nadA (TPB0596_25850).
3. Quinolinate <=> Nicotinate D-ribonucleotide. Nicotinate D-ribonucleotide + Diphosphate + CO2 <=> Quinolinate + 5-Phospho-alpha-D-ribose 1-diphosphate (R03348, EC 2.4.2.19). Catalysed by nicotinate-nucleotide pyrophosphorylase (carboxylating): nadC (TPB0596_25830).
4. Nicotinate D-ribonucleotide <=> Deamino-NAD+. ATP + Nicotinate D-ribonucleotide <=> Diphosphate + Deamino-NAD+ (R03005, EC 2.7.7.18). Catalysed by nicotinate-nucleotide adenylyltransferase: nadD (TPB0596_16590).
5. Deamino-NAD+ <=> NAD+. ATP + Deamino-NAD+ + L-Glutamine + H2O <=> AMP + Diphosphate + NAD+ + L-Glutamate (R00257, EC 6.3.5.1). Catalysed by NAD+ synthase (glutamine-hydrolysing): TPB0596_17790.

Reaction sequence 28:
1. Pantothenate <=> D-4'-Phosphopantothenate. ATP + Pantothenate <=> ADP + D-4'-Phosphopantothenate (R03018, EC 2.7.1.33). Catalysed by type I pantothenate kinase: coaA (TPB0596_35810); type III pantothenate kinase: coaX (TPB0596_05900).
2. D-4'-Phosphopantothenate <=> (R)-4'-Phosphopantothenoyl-L-cysteine. CTP + D-4'-Phosphopantothenate + L-Cysteine <=> CMP + Diphosphate + (R)-4'-Phosphopantothenoyl-L-cysteine (R04231, EC 6.3.2.5). Catalysed by phosphopantothenoylcysteine decarboxylase / phosphopantothenate---cysteine ligase: coaBC (TPB0596_19270).
3. (R)-4'-Phosphopantothenoyl-L-cysteine <=> Pantetheine 4'-phosphate. (R)-4'-Phosphopantothenoyl-L-cysteine <=> Pantetheine 4'-phosphate + CO2 (R03269, EC 4.1.1.36). Catalysed by phosphopantothenoylcysteine decarboxylase / phosphopantothenate---cysteine ligase: coaBC.
4. Pantetheine 4'-phosphate <=> Dephospho-CoA. ATP + Pantetheine 4'-phosphate <=> Diphosphate + Dephospho-CoA (R03035, EC 2.7.7.3). Catalysed by pantetheine-phosphate adenylyltransferase: coaD (TPB0596_30370).
5. Dephospho-CoA <=> CoA. ATP + Dephospho-CoA <=> ADP + CoA (R00130, EC 2.7.1.24). Catalysed by dephospho-CoA kinase: TPB0596_21500.

Reaction sequence 29:
1. Pimeloyl-[acyl-carrier protein] <=> 8-Amino-7-oxononanoate. Pimeloyl-[acyl-carrier protein] + L-Alanine <=> 8-Amino-7-oxononanoate + Acyl-carrier protein + CO2 (R10124, EC 2.3.1.47). Catalysed by 8-amino-7-oxononanoate synthase: bioF (TPB0596_25960).
2. New starting compound: Pimeloyl-CoA <=> 8-Amino-7-oxononanoate. Pimeloyl-CoA + L-Alanine <=> 8-Amino-7-oxononanoate + CoA + CO2 (R03210, EC 2.3.1.47). Catalysed by 8-amino-7-oxononanoate synthase: bioF.
3. 8-Amino-7-oxononanoate <=> 7,8-Diaminononanoate. S-Adenosyl-L-methionine + 8-Amino-7-oxononanoate <=> S-Adenosyl-4-methylthio-2-oxobutanoate + 7,8-Diaminononanoate (R03231, EC 2.6.1.62). Catalysed by adenosylmethionine---8-amino-7-oxononanoate aminotransferase: bioA (TPB0596_25970).
4. 7,8-Diaminononanoate <=> Dethiobiotin. ATP + 7,8-Diaminononanoate + CO2 <=> ADP + Orthophosphate + Dethiobiotin (R03182, EC 6.3.3.3). Catalysed by dethiobiotin synthetase: bioD (TPB0596_25950).
5. Dethiobiotin <=> Biotin. Dethiobiotin + Sulfur donor + 2 S-Adenosyl-L-methionine + 2 e- + 2 H+ <=> Biotin + 2 L-Methionine + 2 5'-Deoxyadenosine (R01078, EC 2.8.1.6). Catalysed by biotin synthase: bioB (TPB0596_25930).

Reaction sequence 30:
1. Sulfate <=> Adenylyl sulfate. ATP + Sulfate <=> Diphosphate + Adenylyl sulfate (R00529, EC 2.7.7.4). Catalysed by bifunctional enzyme CysN/CysC: TPB0596_39100; sulfate adenylyltransferase subunit 1: TPB0596_17000; sulfate adenylyltransferase subunit 2: TPB0596_17010, TPB0596_39110.
2. Adenylyl sulfate <=> 3'-Phosphoadenylyl sulfate. ATP + Adenylyl sulfate <=> ADP + 3'-Phosphoadenylyl sulfate (R00509, EC 2.7.1.25). Catalysed by bifunctional enzyme CysN/CysC: TPB0596_39100.
3. 3'-Phosphoadenylyl sulfate <=> Sulfite. Thioredoxin + 3'-Phosphoadenylyl sulfate <=> Thioredoxin disulfide + Sulfite + Adenosine 3',5'-bisphosphate (R02021, EC 1.8.4.8). Catalysed by phosphoadenosine phosphosulfate reductase: cysH (TPB0596_17020).
4. Sulfite <=> Hydrogen sulfide. Hydrogen sulfide + 3 NADP+ + 3 H2O <=> Sulfite + 3 NADPH + 3 H+ (R00858, EC 1.8.1.2). Catalysed by sulfite reductase (NADPH) flavoprotein alpha-component: TPB0596_31610, cysJ (TPB0596_32220). Alternatively: Hydrogen sulfide + 6 Oxidized ferredoxin + 3 H2O <=> Sulfite + 6 Reduced ferredoxin + 6 H+ (R00859, EC 1.8.7.1). Catalysed by sulfite reductase (ferredoxin): TPB0596_17030.

Reaction sequence 31:
1. Decaprenol phosphate + UDP-N-acetyl-D-glucosamine <=> GlcNAc-pyrophosphoryldecaprenol. UDP-N-acetyl-D-glucosamine + Decaprenol phosphate <=> UMP + GlcNAc-pyrophosphoryldecaprenol (R12075, EC 2.7.8.35). Catalysed by UDP-GlcNAc:undecaprenyl-phosphate/decaprenyl-phosphate GlcNAc-1-phosphate transferase: wecA (TPB0596_33500).
2. GlcNAc-pyrophosphoryldecaprenol + dTDP-L-rhamnose <=> Rhamnosyl-N-acetyl-glucosaminyl-decaprenyl diphosphate. dTDP-L-rhamnose + GlcNAc-pyrophosphoryldecaprenol <=> dTDP + Rhamnosyl-N-acetyl-glucosaminyl-decaprenyl diphosphate (R12077, EC 2.4.1.289). Catalysed by N-acetylglucosaminyl-diphospho-decaprenol L-rhamnosyltransferase: TPB0596_13380.
3. Rhamnosyl-N-acetyl-glucosaminyl-decaprenyl diphosphate + UDP-alpha-D-galactofuranose <=> Glycolipid 3. UDP-alpha-D-galactofuranose + Rhamnosyl-N-acetyl-glucosaminyl-decaprenyl diphosphate <=> UDP + Glycolipid 3 (R12078, EC 2.4.1.287). Catalysed by rhamnopyranosyl-N-acetylglucosaminyl-diphospho-decaprenol beta-1,3/1,4-galactofuranosyltransferase: glfT1 (TPB0596_44790).
4. Glycolipid 3 <=> Glycolipid 4. UDP-alpha-D-galactofuranose + Glycolipid 3 <=> UDP + Glycolipid 4 (R12079, EC 2.4.1.287). Catalysed by rhamnopyranosyl-N-acetylglucosaminyl-diphospho-decaprenol beta-1,3/1,4-galactofuranosyltransferase: glfT1.
5. Glycolipid 4 <=> Glycolipid 5. UDP-alpha-D-galactofuranose + Glycolipid 4 <=> UDP + Glycolipid 5 (R12080, EC 2.4.1.288). Catalysed by galactofuranosylgalactofuranosylrhamnosyl-N-acetylglucosaminyl-diphospho-decaprenol beta-1,5/1,6-galactofuranosyltransferase: TPB0596_02380.

Reaction sequence 32:
1. L-Glutamate <=> 4-Aminobutanoate. L-Glutamate <=> 4-Aminobutanoate + CO2 (R00261, EC 4.1.1.15). Catalysed by glutamate decarboxylase: gadB (TPB0596_29760).
2. 4-Aminobutanoate <=> Succinate semialdehyde. 4-Aminobutanoate + 2-Oxoglutarate <=> Succinate semialdehyde + L-Glutamate (R01648, EC 2.6.1.19). Catalysed by 4-aminobutyrate aminotransferase / (S)-3-amino-2-methylpropionate transaminase / 5-aminovalerate transaminase: TPB0596_01310.
3. Succinate semialdehyde <=> Succinate. Succinate semialdehyde + NAD+ + H2O <=> Succinate + NADH + H+ (R00713, EC 1.2.1.16). Catalysed by succinate-semialdehyde dehydrogenase / glutarate-semialdehyde dehydrogenase: TPB0596_01300, gabD2 (TPB0596_01930), TPB0596_09010, TPB0596_13750, gabD (TPB0596_41500), TPB0596_44890. Alternatively: Succinate semialdehyde + NADP+ + H2O <=> Succinate + NADPH + H+ (R00714, EC 1.2.1.16, 1.2.1.79). Catalysed by succinate-semialdehyde dehydrogenase / glutarate-semialdehyde dehydrogenase: TPB0596_01300, gabD2, TPB0596_09010, TPB0596_13750, gabD, TPB0596_44890.

Reaction sequence 33:
1. L-Methionine <=> S-Adenosyl-L-methionine. Orthophosphate + Diphosphate + S-Adenosyl-L-methionine <=> ATP + L-Methionine + H2O (R00177, EC 2.5.1.6). Catalysed by S-adenosylmethionine synthetase: metK (TPB0596_19280).
2. S-Adenosyl-L-methionine <=> S-Adenosyl-L-homocysteine. S-Adenosyl-L-methionine + DNA cytosine <=> S-Adenosyl-L-homocysteine + 5-Methylcytosine in DNA (R04858, EC 2.1.1.37). Catalysed by DNA (cytosine-5)-methyltransferase 1: dcm (TPB0596_12070).
3. S-Adenosyl-L-homocysteine <=> L-Homocysteine. S-Adenosyl-L-homocysteine + H2O <=> Adenosine + L-Homocysteine (R00192, EC 3.13.2.1). Catalysed by adenosylhomocysteinase: ahcY (TPB0596_34260).
4. L-Serine + L-Homocysteine <=> L-Cystathionine. L-Serine + L-Homocysteine <=> L-Cystathionine + H2O (R01290, EC 4.2.1.22). Catalysed by cystathionine beta-synthase: TPB0596_36020.

Reaction sequence 34:
1. IMP <=> N6-(1,2-Dicarboxyethyl)-AMP. GTP + IMP + L-Aspartate <=> GDP + Orthophosphate + N6-(1,2-Dicarboxyethyl)-AMP (R01135, EC 6.3.4.4). Catalysed by adenylosuccinate synthase: purA (TPB0596_05450).
2. N6-(1,2-Dicarboxyethyl)-AMP <=> AMP. N6-(1,2-Dicarboxyethyl)-AMP <=> Fumarate + AMP (R01083, EC 4.3.2.2). Catalysed by adenylosuccinate lyase: TPB0596_39380.
3. AMP <=> ADP. ATP + AMP <=> 2 ADP (R00127, EC 2.7.4.3). Catalysed by adenylate kinase: adk (TPB0596_37140).
4. ADP <=> ATP. ATP + NDP <=> ADP + Nucleoside triphosphate (R00331, EC 2.7.4.6). Catalysed by nucleoside-diphosphate kinase: ndk.

Reaction sequence 35:
1. alpha-D-Glucose <=> alpha-D-Glucose 6-phosphate. Reaction R01786 (TPB0596_34890, glk), as in step 1 of reaction sequence 8. Alternatively: Reaction R02189 (TPB0596_27140), as in step 1 of reaction sequence 8.
2. alpha-D-Glucose 6-phosphate <=> D-Glucose 1-phosphate. D-Glucose 1-phosphate <=> alpha-D-Glucose 6-phosphate (R00959, EC 5.4.2.2). Catalysed by phosphoglucomutase: pgm (TPB0596_14630).
3. D-Glucose 1-phosphate <=> UDP-glucose. UTP + D-Glucose 1-phosphate <=> Diphosphate + UDP-glucose (R00289, EC 2.7.7.9). Catalysed by UTP--glucose-1-phosphate uridylyltransferase: TPB0596_09760.

Reaction sequence 36:
1. Choline <=> Betaine aldehyde. Choline + Oxygen <=> Betaine aldehyde + Hydrogen peroxide (R01022, EC 1.1.3.17). Catalysed by choline oxidase: TPB0596_16740.
2. Betaine aldehyde <=> Betaine. Betaine aldehyde + NAD+ + H2O <=> Betaine + NADH + 2 H+ (R02565, EC 1.2.1.8). Catalysed by betaine-aldehyde dehydrogenase: betB (TPB0596_16750). Alternatively: Betaine aldehyde + NADP+ + H2O <=> Betaine + NADPH + 2 H+ (R02566, EC 1.2.1.8). Catalysed by betaine-aldehyde dehydrogenase: betB. Alternatively: Betaine aldehyde + Oxygen + H2O <=> Betaine + Hydrogen peroxide (R08211, EC 1.1.3.17). Catalysed by choline oxidase: TPB0596_16740.

Reaction sequence 37:
1. Glycine + Lipoylprotein <=> [Protein]-S8-aminomethyldihydrolipoyllysine + CO2 (R03425, EC 1.4.4.2). Catalysed by glycine cleavage system P protein (glycine dehydrogenase): gcvP (TPB0596_22430).
2. [Protein]-S8-aminomethyldihydrolipoyllysine + Tetrahydrofolate <=> Dihydrolipoylprotein + 5,10-Methylenetetrahydrofolate + Ammonia (R04125, EC 2.1.2.10). Catalysed by glycine cleavage system T protein (aminomethyltransferase): gcvT_1 (TPB0596_18050).
3. Dihydrolipoylprotein <=> Lipoylprotein. Dihydrolipoylprotein + NAD+ <=> Lipoylprotein + NADH + H+ (R03815, EC 1.8.1.4). Catalysed by dihydrolipoyl dehydrogenase: TPB0596_40060.
4. From the substrate of step 2: Glycine + Tetrahydrofolate <=> Ammonia + 5,10-Methylenetetrahydrofolate. Glycine + Tetrahydrofolate + NAD+ <=> 5,10-Methylenetetrahydrofolate + Ammonia + CO2 + NADH + H+ (R01221, EC 1.4.1.27). Catalysed by glycine cleavage system P protein (glycine dehydrogenase): gcvP; dihydrolipoyl dehydrogenase: TPB0596_40060; glycine cleavage system T protein (aminomethyltransferase): gcvT_1; glycine cleavage system H protein: gcvH (TPB0596_22380).

Reaction sequence 38:
1. D-Galactose <=> alpha-D-Galactose (R10619, EC 5.1.3.3). Catalysed by aldose 1-epimerase: galM (TPB0596_08650).
2. alpha-D-Galactose <=> alpha-D-Galactose 1-phosphate. ATP + alpha-D-Galactose <=> ADP + alpha-D-Galactose 1-phosphate (R01092, EC 2.7.1.6). Catalysed by galactokinase: galK (TPB0596_12880).
3. alpha-D-Galactose 1-phosphate + UDP-glucose <=> UDP-alpha-D-galactose + D-Glucose 1-phosphate. UDP-glucose + alpha-D-Galactose 1-phosphate <=> D-Glucose 1-phosphate + UDP-alpha-D-galactose (R00955, EC 2.7.7.12). Catalysed by UDPglucose--hexose-1-phosphate uridylyltransferase: galT (TPB0596_12870).
4. UDP-alpha-D-galactose <=> UDP-glucose. UDP-glucose <=> UDP-alpha-D-galactose (R00291, EC 5.1.3.2). Catalysed by UDP-glucose 4-epimerase: TPB0596_06720, galE (TPB0596_27540).

Reaction sequence 39:
1. 3-Methyl-2-oxobutanoic acid + Acetyl-CoA <=> alpha-Isopropylmalate. alpha-Isopropylmalate + CoA <=> Acetyl-CoA + 3-Methyl-2-oxobutanoic acid + H2O (R01213, EC 2.3.3.13). Catalysed by 2-isopropylmalate synthase: leuA_1 (TPB0596_34910), leuA_2 (TPB0596_43540).
2. alpha-Isopropylmalate => (2R,3S)-3-Isopropylmalate. alpha-Isopropylmalate <=> 2-Isopropylmaleate + H2O (R03968, EC 4.2.1.33). Catalysed by 3-isopropylmalate/(R)-2-methylmalate dehydratase large subunit: leuC (TPB0596_16310); 3-isopropylmalate/(R)-2-methylmalate dehydratase small subunit: leuD (TPB0596_16320). Then: (2R,3S)-3-Isopropylmalate <=> 2-Isopropylmaleate + H2O (R04001, EC 4.2.1.33). Catalysed by 3-isopropylmalate/(R)-2-methylmalate dehydratase large subunit: leuC; 3-isopropylmalate/(R)-2-methylmalate dehydratase small subunit: leuD.
3. (2R,3S)-3-Isopropylmalate <=> 4-Methyl-2-oxopentanoate. (2R,3S)-3-Isopropylmalate + NAD+ <=> (2S)-2-Isopropyl-3-oxosuccinate + NADH + H+ (R04426, EC 1.1.1.85). Catalysed by 3-isopropylmalate dehydrogenase: leuB (TPB0596_16200). Then: 4-Methyl-2-oxopentanoate + CO2 <=> (2S)-2-Isopropyl-3-oxosuccinate (R01652). Non-enzymatic.

Reaction sequence 40:
1. D-Glucose 1-phosphate <=> dTDP-glucose. dTTP + D-Glucose 1-phosphate <=> Diphosphate + dTDP-glucose (R02328, EC 2.7.7.24). Catalysed by glucose-1-phosphate thymidylyltransferase: rmlA (TPB0596_41220).
2. dTDP-glucose <=> dTDP-4-oxo-6-deoxy-D-glucose. dTDP-glucose <=> dTDP-4-oxo-6-deoxy-D-glucose + H2O (R06513, EC 4.2.1.46). Catalysed by dTDP-glucose 4,6-dehydratase: TPB0596_41230.
3. dTDP-4-oxo-6-deoxy-D-glucose <=> dTDP-4-dehydro-beta-L-rhamnose (R06514, EC 5.1.3.13). Catalysed by dTDP-4-dehydrorhamnose 3,5-epimerase: rfbC (TPB0596_01220), TPB0596_41210.
4. dTDP-4-dehydro-beta-L-rhamnose <=> dTDP-L-rhamnose. dTDP-L-rhamnose + NADP+ <=> dTDP-4-dehydro-beta-L-rhamnose + NADPH + H+ (R02777, EC 1.1.1.133). Catalysed by dTDP-4-dehydrorhamnose reductase: rmlD (TPB0596_13370).

Reaction sequence 41 (genes listed for only part of it):
1. D-Glucose 1-phosphate <=> UDP-glucose. Reaction R00289 (TPB0596_09760), as in step 3 of reaction sequence 35.
2. UDP-glucose <=> Amylose. UDP-glucose + Amylose <=> UDP + Amylose (R00292, EC 2.4.1.11). Catalysed by glycogen synthase: TPB0596_15550.
3. From the substrate of step 1: D-Glucose 1-phosphate <=> ADP-glucose. ATP + D-Glucose 1-phosphate <=> Diphosphate + ADP-glucose (R00948, EC 2.7.7.27). Catalysed by glucose-1-phosphate adenylyltransferase: glgC (TPB0596_34440).
4. ADP-glucose <=> Amylose. Reaction R02421. No gene is listed for this step.
5. Amylose <=> Starch (R02110, EC 2.4.1.18). Catalysed by 1,4-alpha-glucan branching enzyme: glgB (TPB0596_33190); 1,4-alpha-glucan branching enzyme: TPB0596_15560.

Reaction sequence 42:
1. Octanoyl-[acp] <=> [Lipoyl-carrier protein E2]-N6-octanoyl-L-lysine. Octanoyl-[acp] + Lipoyl-carrier protein E2 <=> [Lipoyl-carrier protein E2]-N6-octanoyl-L-lysine + Acyl-carrier protein (R12427, EC 2.3.1.181). Catalysed by lipoyl(octanoyl) transferase: lipB (TPB0596_17970).
2. [Lipoyl-carrier protein E2]-N6-octanoyl-L-lysine <=> Enzyme N6-(dihydrolipoyl)lysine. [Lipoyl-carrier protein E2]-N6-octanoyl-L-lysine + [Fe-S] cluster scaffold protein carrying a [4Fe-4S]2+ cluster + 2 S-Adenosyl-L-methionine + 2 Reduced [2Fe-2S] ferredoxin + 8 H+ <=> Enzyme N6-(dihydrolipoyl)lysine + [Fe-S] cluster scaffold protein + 2 Hydrogen sulfide + 4 Fe2+ + 2 L-Methionine + 2 5'-Deoxyadenosine + 2 Oxidized [2Fe-2S] ferredoxin (R12423, EC 2.8.1.8). Catalysed by lipoyl synthase: lipA (TPB0596_17930).
3. From the substrate of step 1: Octanoyl-[acp] <=> [Glycine cleavage system H]-N6-octanoyl-L-lysine. Octanoyl-[acp] + Glycine cleavage system H <=> [Glycine cleavage system H]-N6-octanoyl-L-lysine + Acyl-carrier protein (R12428, EC 2.3.1.181). Catalysed by lipoyl(octanoyl) transferase: lipB.
4. [Glycine cleavage system H]-N6-octanoyl-L-lysine <=> Dihydrolipoylprotein. [Glycine cleavage system H]-N6-octanoyl-L-lysine + [Fe-S] cluster scaffold protein carrying a [4Fe-4S]2+ cluster + 2 S-Adenosyl-L-methionine + 2 Reduced [2Fe-2S] ferredoxin + 8 H+ <=> Dihydrolipoylprotein + [Fe-S] cluster scaffold protein + 2 Hydrogen sulfide + 4 Fe2+ + 2 L-Methionine + 2 5'-Deoxyadenosine + 2 Oxidized [2Fe-2S] ferredoxin (R12424, EC 2.8.1.8). Catalysed by lipoyl synthase: lipA.

Reaction sequence 43:
1. GMP <=> Guanosine. GMP + H2O <=> Guanosine + Orthophosphate (R01227, EC 3.1.3.5). Catalysed by 5'-nucleotidase: TPB0596_24380; 5'-nucleotidase: nagD.
2. Guanosine <=> Guanine. Guanosine + Orthophosphate <=> Guanine + alpha-D-Ribose 1-phosphate (R02147, EC 2.4.2.1). Catalysed by purine-nucleoside phosphorylase: TPB0596_12730; purine-nucleoside phosphorylase: deoD2; purine-nucleoside/S-methyl-5'-thioadenosine phosphorylase / adenosine deaminase: TPB0596_18780.
3. Guanine <=> Xanthine. Guanine + H2O <=> Xanthine + Ammonia (R01676, EC 3.5.4.3). Catalysed by guanine deaminase: guaD (TPB0596_25660).
4. Xanthine <=> Urate. Reaction R02103 (TPB0596_25630, TPB0596_25640), as in step 7 of reaction sequence 21.

Reaction sequence 44:
1. 3-Phospho-D-glycerate <=> 3-Phosphonooxypyruvate. 3-Phospho-D-glycerate + NAD+ <=> 3-Phosphonooxypyruvate + NADH + H+ (R01513, EC 1.1.1.95). Catalysed by D-3-phosphoglycerate dehydrogenase / 2-oxoglutarate reductase: TPB0596_16190.
2. 3-Phosphonooxypyruvate <=> O-Phospho-L-serine. O-Phospho-L-serine + 2-Oxoglutarate <=> 3-Phosphonooxypyruvate + L-Glutamate (R04173, EC 2.6.1.52). Catalysed by phosphoserine aminotransferase: serC (TPB0596_08570).
3. O-Phospho-L-serine <=> L-Serine. O-Phospho-L-serine + H2O <=> L-Serine + Orthophosphate (R00582, EC 3.1.3.3). Catalysed by phosphoserine phosphatase: TPB0596_15380.

Reaction sequence 45:
1. L-Glutamate <=> L-Glutamyl 5-phosphate. ATP + L-Glutamate <=> ADP + L-Glutamyl 5-phosphate (R00239, EC 2.7.2.11). Catalysed by glutamate 5-kinase: proB (TPB0596_30670).
2. L-Glutamyl 5-phosphate <=> L-Glutamate 5-semialdehyde. L-Glutamate 5-semialdehyde + Orthophosphate + NADP+ <=> L-Glutamyl 5-phosphate + NADPH + H+ (R03313, EC 1.2.1.41). Catalysed by glutamate-5-semialdehyde dehydrogenase: proA (TPB0596_16540).
3. L-Glutamate 5-semialdehyde <=> (S)-1-Pyrroline-5-carboxylate. L-Glutamate 5-semialdehyde <=> (S)-1-Pyrroline-5-carboxylate + H2O (R03314). Non-enzymatic.
4. (S)-1-Pyrroline-5-carboxylate <=> L-Proline. L-Proline + NADP+ <=> (S)-1-Pyrroline-5-carboxylate + NADPH + H+ (R01251, EC 1.5.1.2). Catalysed by pyrroline-5-carboxylate reductase: proC (TPB0596_06700).

Reaction sequence 46:
1. Propanoyl-CoA <=> (S)-Methylmalonyl-CoA. ATP + Propanoyl-CoA + HCO3- <=> ADP + Orthophosphate + (S)-Methylmalonyl-CoA (R01859, EC 6.4.1.3). Catalysed by acetyl-CoA/propionyl-CoA/long-chain acyl-CoA carboxylase, biotin carboxylase, biotin carboxyl carrier protein: TPB0596_13090; propionyl-CoA/long-chain acyl-CoA carboxylase carboxyl transferase subunit: TPB0596_13220; acyl-CoA carboxylase epsilon subunit: TPB0596_13210.
2. (S)-Methylmalonyl-CoA <=> (R)-Methylmalonyl-CoA. (R)-Methylmalonyl-CoA <=> (S)-Methylmalonyl-CoA (R02765, EC 5.1.99.1). Catalysed by methylmalonyl-CoA/ethylmalonyl-CoA epimerase: mce (TPB0596_33330).
3. (R)-Methylmalonyl-CoA <=> Succinyl-CoA (R00833, EC 5.4.99.2). Catalysed by methylmalonyl-CoA mutase: TPB0596_24850, TPB0596_24860.

Reaction sequence 47:
1. Phosphatidate <=> CDP-diacylglycerol. CTP + Phosphatidate <=> Diphosphate + CDP-diacylglycerol (R01799, EC 2.7.7.41). Catalysed by phosphatidate cytidylyltransferase: cdsA (TPB0596_29230).
2. CDP-diacylglycerol <=> Phosphatidylserine. CDP-diacylglycerol + L-Serine <=> CMP + Phosphatidylserine (R01800, EC 2.7.8.8). Catalysed by CDP-diacylglycerol---serine O-phosphatidyltransferase: TPB0596_40510.
3. Phosphatidylserine <=> Phosphatidylethanolamine. Phosphatidylserine <=> Phosphatidylethanolamine + CO2 (R02055, EC 4.1.1.65). Catalysed by phosphatidylserine decarboxylase: psd (TPB0596_40500).

Reaction sequence 48:
1. Carbamoyl phosphate + L-Ornithine <=> L-Citrulline. Carbamoyl phosphate + L-Ornithine <=> Orthophosphate + L-Citrulline (R01398, EC 2.1.3.3). Catalysed by ornithine carbamoyltransferase: argF (TPB0596_21860).
2. L-Citrulline + L-Aspartate <=> N-(L-Arginino)succinate. ATP + L-Citrulline + L-Aspartate <=> AMP + Diphosphate + N-(L-Arginino)succinate (R01954, EC 6.3.4.5). Catalysed by argininosuccinate synthase: argG (TPB0596_21880).
3. N-(L-Arginino)succinate <=> L-Arginine + Fumarate. N-(L-Arginino)succinate <=> Fumarate + L-Arginine (R01086, EC 4.3.2.1). Catalysed by argininosuccinate lyase: argH (TPB0596_21890).

Reaction sequence 49:
1. D-Fructose 6-phosphate <=> D-Mannose 6-phosphate. D-Mannose 6-phosphate <=> D-Fructose 6-phosphate (R00772, EC 5.3.1.8). Catalysed by mannose-6-phosphate isomerase: TPB0596_34330.
2. D-Mannose 6-phosphate <=> D-Mannose 1-phosphate (R01818, EC 5.4.2.8). Catalysed by phosphomannomutase: TPB0596_12720, manB (TPB0596_34350).
3. D-Mannose 1-phosphate <=> GDP-mannose. GTP + D-Mannose 1-phosphate <=> Diphosphate + GDP-mannose (R00885, EC 2.7.7.13). Catalysed by mannose-1-phosphate guanylyltransferase: TPB0596_13390.

Reaction sequence 50 (genes listed for only part of it):
1. Putrescine <=> N-Acetylputrescine. Reaction R01156. No gene is listed for this step.
2. N-Acetylputrescine <=> N4-Acetylaminobutanal. N-Acetylputrescine + H2O + Oxygen <=> N4-Acetylaminobutanal + Ammonia + Hydrogen peroxide (R04025, EC 1.4.3.4). Catalysed by monoamine oxidase: TPB0596_01800.
3. N4-Acetylaminobutanal <=> 4-Acetamidobutanoate. N4-Acetylaminobutanal + NAD+ + H2O <=> 4-Acetamidobutanoate + NADH + H+ (R05050, EC 1.2.1.3). Catalysed by aldehyde dehydrogenase (NAD+): TPB0596_40350.
4. 4-Acetamidobutanoate <=> 4-Aminobutanoate. Reaction R01987. No gene is listed for this step.

Reaction sequence 51:
1. Acetyl-CoA <=> Acetyl phosphate. Acetyl-CoA + Orthophosphate <=> CoA + Acetyl phosphate (R00230, EC 2.3.1.8). Catalysed by phosphate acetyltransferase: pta (TPB0596_41040).
2. Acetyl phosphate <=> Acetate. ATP + Acetate <=> ADP + Acetyl phosphate (R00315, EC 2.7.2.1). Catalysed by acetate kinase: ackA (TPB0596_41030).

Reaction sequence 52:
1. L-Proline <=> (S)-1-Pyrroline-5-carboxylate. L-Proline + Quinone <=> (S)-1-Pyrroline-5-carboxylate + Hydroquinone (R01253, EC 1.5.5.2). Catalysed by RHH-type transcriptional regulator, proline utilization regulon repressor / proline dehydrogenase / delta 1-pyrroline-5-carboxylate dehydrogenase: TPB0596_46330.
2. (S)-1-Pyrroline-5-carboxylate <=> L-Glutamate 5-semialdehyde. L-Glutamate 5-semialdehyde <=> (S)-1-Pyrroline-5-carboxylate + H2O (R03314). Non-enzymatic.
3. L-Glutamate 5-semialdehyde <=> L-Glutamate. L-Glutamate 5-semialdehyde + NADP+ + H2O <=> L-Glutamate + NADPH + H+ (R13148, EC 1.2.1.88). Catalysed by RHH-type transcriptional regulator, proline utilization regulon repressor / proline dehydrogenase / delta 1-pyrroline-5-carboxylate dehydrogenase: TPB0596_46330.

Reaction sequence 53:
1. Acetyl-CoA <=> Malonyl-CoA. ATP + Acetyl-CoA + HCO3- <=> ADP + Orthophosphate + Malonyl-CoA (R00742, EC 6.4.1.2). Catalysed by acetyl-CoA/propionyl-CoA/long-chain acyl-CoA carboxylase, biotin carboxylase, biotin carboxyl carrier protein: TPB0596_13090.
2. Malonyl-CoA + Acyl-carrier protein <=> Malonyl-[acyl-carrier protein]. Malonyl-CoA + Acyl-carrier protein <=> CoA + Malonyl-[acyl-carrier protein] (R01626, EC 2.3.1.39, 2.3.1.-). Catalysed by [acyl-carrier-protein] S-malonyltransferase: fabD_1 (TPB0596_17530), fabD_2 (TPB0596_37890); fatty acid synthase, bacteria type: TPB0596_32700.
3. Long-chain acyl-CoA + Malonyl-[acyl-carrier protein] => Long-chain 3-oxoacyl-[acyl-carrier protein]. Long-chain acyl-CoA + Malonyl-[acyl-carrier protein] <=> Long-chain 3-oxoacyl-[acyl-carrier protein] + CoA + CO2 (R13257, EC 2.3.1.301). Catalysed by mycobacterial beta-ketoacyl-[acyl-carrier protein] synthase III: fabH1 (TPB0596_23890).
4. From the product of step 2: Long-chain acyl-[acyl-carrier protein] + Malonyl-[acyl-carrier protein] => Long-chain 3-oxoacyl-[acyl-carrier protein]. Long-chain acyl-[acyl-carrier protein] + Malonyl-[acyl-carrier protein] <=> Long-chain 3-oxoacyl-[acyl-carrier protein] + CO2 + Acyl-carrier protein (R13258, EC 2.3.1.293). Catalysed by meromycolic acid 3-oxoacyl-[acyl-carrier protein] synthase I: TPB0596_17510, TPB0596_21010.
5. Long-chain 3-oxoacyl-[acyl-carrier protein] => Long-chain (3R)-3-hydroxyacyl-[acyl-carrier protein]. Long-chain (3R)-3-hydroxyacyl-[acyl-carrier protein] + NADP+ <=> Long-chain 3-oxoacyl-[acyl-carrier protein] + NADPH + H+ (R13259, EC 1.1.1.-). Catalysed by meromycolic acid 3-oxoacyl-[acyl-carrier protein] reductase: TPB0596_25110.
6. Long-chain (3R)-3-hydroxyacyl-[acyl-carrier protein] => Long-chain trans-2-enoyl-[acyl-carrier protein]. Long-chain (3R)-3-hydroxyacyl-[acyl-carrier protein] <=> Long-chain trans-2-enoyl-[acyl-carrier protein] + H2O (R13260, EC 4.2.1.-). Catalysed by meromycolic acid (3R)-3-hydroxyacyl-[acyl-carrier protein] dehydratase HadB: hadB (TPB0596_07450).
7. Long-chain trans-2-enoyl-[acyl-carrier protein] => Long-chain acyl-[acyl-carrier protein]. Long-chain acyl-[acyl-carrier protein] + NAD+ <=> Long-chain trans-2-enoyl-[acyl-carrier protein] + NADH + H+ (R13261, EC 1.3.1.118). Catalysed by meromycolic acid enoyl-[acyl-carrier protein] reductase: TPB0596_25100.
8. From the product of step 2: Very-long-chain acyl-[acyl-carrier protein] + Malonyl-[acyl-carrier protein] => Very-long-chain 3-oxoacyl-[acyl-carrier protein]. Very-long-chain acyl-[acyl-carrier protein] + Malonyl-[acyl-carrier protein] <=> Very-long-chain 3-oxoacyl-[acyl-carrier protein] + CO2 + Acyl-carrier protein (R13262, EC 2.3.1.293). Catalysed by meromycolic acid 3-oxoacyl-[acyl-carrier protein] synthase I: TPB0596_17510, TPB0596_21010.
9. Very-long-chain 3-oxoacyl-[acyl-carrier protein] => Very-long-chain (3R)-3-hydroxyacyl-[acyl-carrier protein]. Very-long-chain (3R)-3-hydroxyacyl-[acyl-carrier protein] + NADP+ <=> Very-long-chain 3-oxoacyl-[acyl-carrier protein] + NADPH + H+ (R13263, EC 1.1.1.-). Catalysed by meromycolic acid 3-oxoacyl-[acyl-carrier protein] reductase: TPB0596_25110.
10. Very-long-chain (3R)-3-hydroxyacyl-[acyl-carrier protein] => Very-long-chain trans-2-enoyl-[acyl-carrier protein]. Very-long-chain (3R)-3-hydroxyacyl-[acyl-carrier protein] <=> Very-long-chain trans-2-enoyl-[acyl-carrier protein] + H2O (R13264, EC 4.2.1.-). Catalysed by meromycolic acid (3R)-3-hydroxyacyl-[acyl-carrier protein] dehydratase HadB: hadB.
11. Very-long-chain trans-2-enoyl-[acyl-carrier protein] => Very-long-chain acyl-[acyl-carrier protein]. Very-long-chain acyl-[acyl-carrier protein] + NAD+ <=> Very-long-chain trans-2-enoyl-[acyl-carrier protein] + NADH + H+ (R13265, EC 1.3.1.118). Catalysed by meromycolic acid enoyl-[acyl-carrier protein] reductase: TPB0596_25100.
12. From the product of step 2: Ultra-long-chain mono-unsaturated acyl-[acyl-carrier protein] + Malonyl-[acyl-carrier protein] <=> Ultra-long-chain mono-unsaturated 3-oxo-fatty acyl-[acyl-carrier protein]. Ultra-long-chain mono-unsaturated acyl-[acyl-carrier protein] + Malonyl-[acyl-carrier protein] <=> Ultra-long-chain mono-unsaturated 3-oxo-fatty acyl-[acyl-carrier protein] + CO2 + Acyl-carrier protein (R13266, EC 2.3.1.293). Catalysed by meromycolic acid 3-oxoacyl-[acyl-carrier protein] synthase I: TPB0596_17510, TPB0596_21010.
13. Ultra-long-chain mono-unsaturated 3-oxo-fatty acyl-[acyl-carrier protein] <=> Ultra-long-chain mono-unsaturated (3R)-3-hydroxyacyl-[acyl-carrier protein]. Ultra-long-chain mono-unsaturated (3R)-3-hydroxyacyl-[acyl-carrier protein] + NADP+ <=> Ultra-long-chain mono-unsaturated 3-oxo-fatty acyl-[acyl-carrier protein] + NADPH + H+ (R13267, EC 1.1.1.-). Catalysed by meromycolic acid 3-oxoacyl-[acyl-carrier protein] reductase: TPB0596_25110.
14. Ultra-long-chain mono-unsaturated (3R)-3-hydroxyacyl-[acyl-carrier protein] <=> Ultra-long-chain mono-unsaturated trans-2-enoyl-[acyl-carrier protein]. Ultra-long-chain mono-unsaturated (3R)-3-hydroxyacyl-[acyl-carrier protein] <=> Ultra-long-chain mono-unsaturated trans-2-enoyl-[acyl-carrier protein] + H2O (R13268, EC 4.2.1.-). Catalysed by meromycolic acid (3R)-3-hydroxyacyl-[acyl-carrier protein] dehydratase HadB: hadB.
15. Ultra-long-chain mono-unsaturated trans-2-enoyl-[acyl-carrier protein] <=> Ultra-long-chain mono-unsaturated acyl-[acyl-carrier protein]. Ultra-long-chain mono-unsaturated acyl-[acyl-carrier protein] + NAD+ <=> Ultra-long-chain mono-unsaturated trans-2-enoyl-[acyl-carrier protein] + NADH + H+ (R13269, EC 1.3.1.118). Catalysed by meromycolic acid enoyl-[acyl-carrier protein] reductase: TPB0596_25100.

Reaction sequence 54:
1. Uroporphyrinogen III <=> Precorrin 2. Reaction R03194 (cobA, hemD), as in step 6 of reaction sequence 14.
2. Precorrin 2 <=> Precorrin 3A. S-Adenosyl-L-methionine + Precorrin 2 <=> S-Adenosyl-L-homocysteine + Precorrin 3A + H+ (R03948, EC 2.1.1.130). Catalysed by precorrin-2 C20-methyltransferase / precorrin-3B C17-methyltransferase: TPB0596_23920.
3. Precorrin 3A <=> Precorrin 3B. Precorrin 3A + Oxygen + NADH + H+ <=> Precorrin 3B + NAD+ + H2O (R05217, EC 1.14.13.83). Catalysed by precorrin-3B synthase: cobG (TPB0596_23900).
4. Precorrin 3B <=> Precorrin 4. S-Adenosyl-L-methionine + Precorrin 3B <=> S-Adenosyl-L-homocysteine + Precorrin 4 (R05180, EC 2.1.1.131). Catalysed by precorrin-2 C20-methyltransferase / precorrin-3B C17-methyltransferase: TPB0596_23920.
5. Precorrin 4 <=> Precorrin 5. S-Adenosyl-L-methionine + Precorrin 4 <=> S-Adenosyl-L-homocysteine + Precorrin 5 (R05181, EC 2.1.1.133). Catalysed by precorrin-4/cobalt-precorrin-4 C11-methyltransferase: cobM (TPB0596_24010).
6. Precorrin 5 <=> Precorrin 6X. Precorrin 6X + Acetate + S-Adenosyl-L-homocysteine <=> Precorrin 5 + S-Adenosyl-L-methionine + H2O (R05219, EC 2.1.1.152). Catalysed by precorrin-6A synthase: TPB0596_08840.
7. Precorrin 6X <=> Precorrin 6Y. Precorrin 6Y + NADP+ <=> Precorrin 6X + NADPH + H+ (R05150, EC 1.3.1.54). Catalysed by precorrin-6A/cobalt-precorrin-6A reductase: cobK (TPB0596_24000).
8. Precorrin 6Y <=> Precorrin 8X. 2 S-Adenosyl-L-methionine + Precorrin 6Y <=> 2 S-Adenosyl-L-homocysteine + Precorrin 8X + CO2 (R05149, EC 2.1.1.132). Catalysed by precorrin-6B C5,15-methyltransferase / cobalt-precorrin-6B C5,C15-methyltransferase: TPB0596_24020.
9. Precorrin 8X <=> Hydrogenobyrinate (R05177, EC 5.4.99.61). Catalysed by precorrin-8X/cobalt-precorrin-8 methylmutase: cobH (TPB0596_23910).
10. Hydrogenobyrinate <=> Hydrogenobyrinate a,c diamide. Hydrogenobyrinate + 2 L-Glutamine + 2 ATP + 2 H2O <=> Hydrogenobyrinate a,c diamide + 2 Orthophosphate + 2 L-Glutamate + 2 ADP (R05224, EC 6.3.5.9). Catalysed by cobyrinic acid a,c-diamide synthase: cobB_1 (TPB0596_28960).

This pathway is Metabolic pathways - Tsukamurella pulmonis.
KEGG pathway tpul01100
